One subsystem of AGORA2 Enterococcus faecalis ERV41, a genome-scale metabolic model of Enterococcus faecalis ERV41, version 2.01: 4 reactions and 8 genes.

- NAD+ + All-trans-Retinol ⇌ H+ + NADH + All-trans-Retinal in the cytosol. Retinol Dehydrogenase (All-Trans) (EC 1.1.1.1, 1.1.1.105), encoded by WP_002359028.1 or HMPREF1334_RS09860 or WP_002382342.1 or HMPREF1334_RS04140 or HMPREF1334_RS08965.
- All-trans-Retinol ⇌ 11-cis-retinol in the cytosol. Retinol Isomerase (11-Cis) (EC 5.2.1.7), encoded by WP_002357096.1.
- Palmitoyl-CoA (n-C16:0CoA) + 11-cis-retinol ⇌ 11-Cis-Retinyl-Palmitate + CoA in the cytosol. Long-Chain-Alcohol O-Fatty-Acyltransferase (EC 2.3.1.75, 2.3.1.76, 2.3.1.135), encoded by HMPREF1334_RS15130 or WP_002355836.1.
- Acyl coenzyme A + All-trans-Retinol ⇌ Retinyl Ester + CoA + H+ in the cytosol. Acyl-CoA:retinol O-acyltransferase, encoded by WP_002355836.1 or HMPREF1334_RS15130.

Genes: HMPREF1334_RS15130, WP_002355836.1, WP_002359028.1, HMPREF1334_RS09860, WP_002382342.1, HMPREF1334_RS04140, HMPREF1334_RS08965, WP_002357096.1

Subsystem: Vitamin A metabolism